One subsystem of AGORA2 Staphylococcus aureus M0177, a genome-scale metabolic model of Staphylococcus aureus M0177, version 2.01: 12 reactions and 9 genes.

1. 4-amino-5-hydroxymethyl-2-methylpyrimidine synthetase
   5-amino-1-(5-phospho-D-ribosyl)imidazole + H2O -> 4-Amino-5-hydroxymethyl-2-methylpyrimidine + glycolaldehyde + 0.5 O2 + phosphate  (cytosol)

2. hydroxymethylpyrimidine kinase (ATP), EC 2.7.1.49
   4-Amino-5-hydroxymethyl-2-methylpyrimidine + ATP -> 4-Amino-2-methyl-5-phosphomethylpyrimidine + ADP + H+  (cytosol)
   Genes: UG9_RS12140

3. phosphomethylpyrimidine kinase, EC 2.7.4.7
   4-Amino-2-methyl-5-phosphomethylpyrimidine + ATP -> 2-Methyl-4-amino-5-hydroxymethylpyrimidine diphosphate + ADP  (cytosol)
   Genes: 1158513.3.1598_18.peg

4. thiamine-phosphate diphosphorylase, EC 2.5.1.3
   2-Methyl-4-amino-5-hydroxymethylpyrimidine diphosphate + 4-Methyl-5-(2-phosphoethyl)-thiazole + H+ -> Diphosphate + Thiamin monophosphate  (cytosol)
   Genes: UG9_RS12130

5. Thiamin Phosphatase, EC 3.1.3.1, 3.1.3.100, 3.1.3.2
   H2O + Thiamin monophosphate -> phosphate + Thiamin  (cytosol)

6. Thiamin Pyrophosphokinase (Ec 2.7.6.2)
   ATP + Thiamin -> AMP + H+ + Thiamine diphosphate  (cytosol)
   Genes: UG9_RS07710

7. thiaminase, EC 3.5.99.2
   H2O + Thiamin -> 4-Amino-5-hydroxymethyl-2-methylpyrimidine + 4-Methyl-5-(2-hydroxyethyl)-thiazole + H+  (cytosol)
   Genes: UG9_RS12145

8. hydroxyethylthiazole kinase, EC 2.7.1.50
   4-Methyl-5-(2-hydroxyethyl)-thiazole + ATP -> 4-Methyl-5-(2-phosphoethyl)-thiazole + ADP + H+  (cytosol)
   Genes: UG9_RS12135

9. Thiamine-phosphate diphosphorylase
   2-Methyl-4-amino-5-hydroxymethylpyrimidine diphosphate + 4-Methyl-5-[2-(phosphonooxy)ethyl]-1,3-thiazole-2-carboxylate + 2 H+ <-> CO2 + Diphosphate + Thiamin monophosphate  (cytosol)
   Genes: 1158513.3.1596_5.peg

10. 4-amino-2-methyl-5-phosphomethylpyrimidine synthetase
   5-amino-1-(5-phospho-D-ribosyl)imidazole + H2O + NAD+ -> 4-Amino-2-methyl-5-phosphomethylpyrimidine + 2 Formate + 3 H+ + NADH  (cytosol)

11. tRNA uracil 4-sulfurtransferase
   Adenylyl-[ThiS protein] + S-sulfanylcysteine-[IscS protein] + NADPH <-> AMP + HS-[IscS protein] + NADP+ + Thiocarboxy-[ThiS protein]  (cytosol)
   Genes: 1158513.3.1221_21.peg

12. thiazole phosphate synthesis
   ATP + L-cysteine + 1-deoxy-D-xylulose 5-phosphate + L-tyrosine -> 4-Hydroxy-benzyl alcohol + 4-Methyl-5-(2-phosphoethyl)-thiazole + L-alanine + AMP + CO2 + H2O + H+ + Diphosphate  (cytosol)
   Genes: unknown gene and UG9_RS09665 and unknown genes

Genes: UG9_RS12135, UG9_RS12140, 1158513.3.1598_18.peg, 1158513.3.1221_21.peg, UG9_RS09665, UG9_RS07710, UG9_RS12145, UG9_RS12130, 1158513.3.1596_5.peg

Subsystem: Thiamine metabolism